Metabolic pathways - Notothenia coriiceps (black rockcod) (part 11 of 11)
KEGG pathway ncc01100
Organism: Notothenia coriiceps (black rockcod) (Eukaryotes > Animals > Fishes > other Teleostei)
The steps and any description are KEGG's general ones. This genome's genes are matched to them by orthology.

[Further reactions]
* Se-Methyl-L-selenocysteine <=> Methaneselenol. Se-Methyl-L-selenocysteine + H2O <=> Pyruvate + Ammonia + Methaneselenol (R09366, EC 4.4.1.1, 4.4.1.13). Catalysed by kynurenine---oxoglutarate transaminase / cysteine-S-conjugate beta-lyase / glutamine---phenylpyruvate transaminase: kyat1, ccbl2; cystathionine gamma-lyase: cth.
* L-Selenocystathionine <=> Selenohomocysteine. L-Selenocystathionine + H2O <=> Selenohomocysteine + Ammonia + Pyruvate (R04941, EC 4.4.1.13). Catalysed by kynurenine---oxoglutarate transaminase / cysteine-S-conjugate beta-lyase / glutamine---phenylpyruvate transaminase: kyat1, ccbl2.
* Selenohomocysteine <=> L-Selenomethionine. Selenohomocysteine + 5-Methyltetrahydropteroyltri-L-glutamate <=> L-Selenomethionine + Tetrahydropteroyltri-L-glutamate (R09365, EC 2.1.1.13). Catalysed by 5-methyltetrahydrofolate--homocysteine methyltransferase: 104948022.
* L-Selenomethionine <=> Methaneselenol. L-Selenomethionine + H2O <=> Methaneselenol + Ammonia + 2-Oxobutanoate (R04770, EC 4.4.1.1). Catalysed by cystathionine gamma-lyase: cth.
* L-Selenomethionine <=> Selenomethionyl-tRNA(Met). ATP + L-Selenomethionine + tRNA(Met) <=> AMP + Diphosphate + Selenomethionyl-tRNA(Met) (R04773, EC 6.1.1.10). Catalysed by methionyl-tRNA synthetase: mars2 (104964527), mars1 (104968151).
* D-Urobilinogen <=> Bilirubin beta-diglucuronide. Bilirubin beta-diglucuronide + 2 H2O + 3 Reduced acceptor <=> D-Urobilinogen + 2 D-Glucuronate + 3 Acceptor (R04979, EC 3.2.1.31). Catalysed by beta-glucuronidase: gusb.
* GA1 <=> GA2. GA1 + H2O <=> GA2 + D-Galactose (R05112, EC 3.2.1.23). Catalysed by beta-galactosidase: 104941429.
* GA2 <=> Lactosylceramide. GA2 + H2O <=> Lactosylceramide + N-Acetyl-D-galactosamine (R03492, EC 3.2.1.52). Catalysed by hexosaminidase: hexb, hexa.
* trans-3-Chloroacrylic acid <=> trans-3-Chloroallyl aldehyde. trans-3-Chloroallyl aldehyde + H2O <=> trans-3-Chloroacrylic acid + 2 H+ (R05237, EC 1.2.1.3). Catalysed by aldehyde dehydrogenase (NAD+): 104944191, 104957501, 104957502, aldh3a2b, 104960140.
* trans-3-Chloroallyl aldehyde <=> trans-3-Chloro-2-propene-1-ol. trans-3-Chloro-2-propene-1-ol + NAD+ <=> trans-3-Chloroallyl aldehyde + NADH + H+ (R05233, EC 1.1.1.1). Catalysed by S-(hydroxymethyl)glutathione dehydrogenase / alcohol dehydrogenase: 104955196, 104956216, 104956960, adh5, 104964167, 104964173.
* cis-3-Chloroacrylic acid <=> cis-3-Chloroallyl aldehyde. cis-3-Chloroallyl aldehyde + H2O <=> cis-3-Chloroacrylic acid + 2 H+ (R05238, EC 1.2.1.3). Catalysed by aldehyde dehydrogenase (NAD+): 104944191, 104957501, 104957502, aldh3a2b, 104960140.
* cis-3-Chloroallyl aldehyde <=> cis-3-Chloro-2-propene-1-ol. cis-3-Chloro-2-propene-1-ol + NAD+ <=> cis-3-Chloroallyl aldehyde + NADH + H+ (R05234, EC 1.1.1.1). Catalysed by S-(hydroxymethyl)glutathione dehydrogenase / alcohol dehydrogenase: 104955196, 104956216, 104956960, adh5, 104964167, 104964173.
* Chloroacetic acid <=> Chloroacetaldehyde. Chloroacetaldehyde + NAD+ + H2O <=> Chloroacetic acid + NADH + H+ (R05286, EC 1.2.1.3). Catalysed by aldehyde dehydrogenase (NAD+): 104944191, 104957501, 104957502, aldh3a2b, 104960140.
* cis-2-Chloro-4-carboxymethylenebut-2-en-1,4-olide <=> 2-Chloromaleylacetate. cis-2-Chloro-4-carboxymethylenebut-2-en-1,4-olide + H2O <=> 2-Chloromaleylacetate (R05511, EC 3.1.1.45). Catalysed by carboxymethylenebutenolidase: cmbl.
* Reduced riboflavin <=> Riboflavin. Reduced riboflavin + NADP+ <=> Riboflavin + NADPH + H+ (R05707, EC 1.5.1.30). Catalysed by biliverdin reductase / flavin reductase: blvrb.
* Sialyl-Tn antigen <=> Tn antigen. CMP-N-acetylneuraminate + Tn antigen <=> CMP + Sialyl-Tn antigen (R05911, EC 2.4.3.3). Catalysed by alpha-N-acetylgalactosaminide alpha-2,6-sialyltransferase (sialyltransferase 7A): 104956443.
* GT1aalpha <=> GD1a. CMP-N-acetylneuraminate + GD1a <=> CMP + GT1aalpha (R05945). Catalysed by N-acetylgalactosaminide alpha-2,6-sialyltransferase (sialyltransferase 7F): st6galnac6 (104946127).
* GQ1balpha <=> GT1b. CMP-N-acetylneuraminate + GT1b <=> CMP + GQ1balpha (R05951). Catalysed by N-acetylgalactosaminide alpha-2,6-sialyltransferase (sialyltransferase 7F): st6galnac6.
* GD1a <=> GM1b. CMP-N-acetylneuraminate + GM1b <=> CMP + GD1a (R05959, EC 2.4.3.7). Catalysed by N-acetylgalactosaminide alpha-2,6-sialyltransferase (sialyltransferase 7C): st6galnac3; N-acetylgalactosaminide alpha-2,6-sialyltransferase (sialyltransferase 7D): st6galnac4; N-acetylgalactosaminide alpha-2,6-sialyltransferase (sialyltransferase 7E): st6galnac5b (104965514); N-acetylgalactosaminide alpha-2,6-sialyltransferase (sialyltransferase 7F): st6galnac6.
* Forssman antigen <=> Globoside. UDP-N-acetyl-D-galactosamine + Globoside <=> UDP + Forssman antigen (R05965, EC 2.4.1.88). Catalysed by globoside alpha-N-acetylgalactosaminyltransferase: 104957060, 104960712.
* Forssman antigen <=> Globoside. H2O + Forssman antigen <=> N-Acetyl-D-galactosamine + Globoside (R05966, EC 3.2.1.49). Catalysed by alpha-N-acetylgalactosaminidase: naga (104944830), 104959892.
* Sialyl-3-paragloboside <=> IV3NeuAc,III3Fuc-nLc4Cer. GDP-L-fucose + Sialyl-3-paragloboside <=> GDP + IV3NeuAc,III3Fuc-nLc4Cer (R06075, EC 2.4.1.-). Catalysed by galactoside alpha-1,3-fucosyltransferase 4: 104959774; galactoside alpha-1,3-fucosyltransferase 7: fut7 (104942976), fut7 (104955093).
* L-Allothreonine <=> Glycine. L-Allothreonine <=> Glycine + Acetaldehyde (R06171, EC 4.1.2.48). Catalysed by threonine aldolase: tha1.
* 20-HETE <=> Arachidonate. Arachidonate + [Reduced NADPH---hemoprotein reductase] + Oxygen <=> 20-HETE + [Oxidized NADPH---hemoprotein reductase] + H2O (R07041, EC 1.14.14.80). Catalysed by long-chain fatty acid omega-monooxygenase: cyp2u1 (104953567).
* 15(S)-HPETE <=> Arachidonate. Arachidonate + Oxygen <=> 15(S)-HPETE (R01593, EC 1.13.11.33). Catalysed by arachidonate 15-lipoxygenase (second type) / 8-lipoxygenase (S-type): 104952601.
* 15(S)-HPETE <=> (15S)-15-Hydroxy-5,8,11-cis-13-trans-eicosatetraenoate. 2 Glutathione + 15(S)-HPETE <=> Glutathione disulfide + (15S)-15-Hydroxy-5,8,11-cis-13-trans-eicosatetraenoate + H2O (R07035, EC 1.11.1.12). Catalysed by phospholipid-hydroperoxide glutathione peroxidase: gpx4.
* 19(S)-HETE <=> Arachidonate. Arachidonate + [Reduced NADPH---hemoprotein reductase] + Oxygen <=> 19(S)-HETE + [Oxidized NADPH---hemoprotein reductase] + H2O (R07046, EC 1.14.14.80). Catalysed by long-chain fatty acid omega-monooxygenase: cyp2u1.
* 1-(1-Alkenyl)-sn-glycero-3-phosphoethanolamine <=> O-1-Alk-1-enyl-2-acyl-sn-glycero-3-phosphoethanolamine. O-1-Alk-1-enyl-2-acyl-sn-glycero-3-phosphoethanolamine + H2O <=> 1-(1-Alkenyl)-sn-glycero-3-phosphoethanolamine + Carboxylate (R07379, EC 3.1.1.4). Catalysed by secretory phospholipase A2: 104953273, proca1; phospholipase B1, membrane-associated: 104958255, plb1; cytosolic phospholipase A2: pla2g4a.
* 1-(1-Alkenyl)-sn-glycero-3-phosphoethanolamine <=> 1-(1-Alkenyl)-sn-glycerol. 1-(1-Alkenyl)-sn-glycero-3-phosphoethanolamine + H2O <=> 1-(1-Alkenyl)-sn-glycerol + Ethanolamine phosphate (R07380, EC 3.1.4.-). Catalysed by ectonucleotide pyrophosphatase/phosphodiesterase family member 6: 104953531.
* 1-(1-Alkenyl)-sn-glycero-3-phosphoethanolamine <=> 1-(1-Alkenyl)-sn-glycero-3-phosphate. 1-(1-Alkenyl)-sn-glycero-3-phosphoethanolamine + H2O <=> 1-(1-Alkenyl)-sn-glycero-3-phosphate + Ethanolamine (R07388, EC 3.1.4.39). Catalysed by lysophospholipase D: gdpd1 (104940870), gdpd3a (104942728).
* 4-Fluoromuconolactone <=> 2-Maleylacetate. 4-Fluoromuconolactone + H2O <=> 2-Maleylacetate + Hydrofluoric acid (R08121, EC 3.1.1.45). Catalysed by carboxymethylenebutenolidase: cmbl.
* 9-cis-Retinol <=> 9-cis-Retinal. 9-cis-Retinol + NAD+ <=> 9-cis-Retinal + NADH + H+ (R08382, EC 1.1.1.315). Catalysed by 11-cis-retinol dehydrogenase / 3alpha-hydroxysteroid dehydrogenase: rdh5.
* 9-cis-Retinal <=> 9-cis-Retinoic acid. 9-cis-Retinal + NAD+ + H2O <=> 9-cis-Retinoic acid + NADH + H+ (R08385, EC 1.2.1.36). Catalysed by retinal dehydrogenase: aldh1a2, 104961728.
* 9-cis-Retinol <=> 9-cis-Retinal. 9-cis-Retinol + NADP+ <=> 9-cis-Retinal + NADPH + H+ (R08383, EC 1.1.1.-). Catalysed by dehydrogenase/reductase SDR family member 4: dhrs4.
* Allopregnanolone <=> 5alpha-Pregnane-3alpha,17alpha-diol-20-one. Allopregnanolone + [Reduced NADPH---hemoprotein reductase] + Oxygen <=> 5alpha-Pregnane-3alpha,17alpha-diol-20-one + [Oxidized NADPH---hemoprotein reductase] + H2O (R13213, EC 1.14.14.19). Catalysed by steroid 17alpha-monooxygenase / 17alpha-hydroxyprogesterone deacetylase: cyp17a1.
* N-Acetyl-D-galactosamine <=> N-Acetyl-alpha-D-galactosamine 1-phosphate. N-Acetyl-D-galactosamine + ATP <=> N-Acetyl-alpha-D-galactosamine 1-phosphate + ADP (R08967, EC 2.7.1.157). Catalysed by N-acetylgalactosamine kinase: galk2 (104960092).
* Links Long-chain acyl-CoA and CoA. Long-chain acyl-CoA + H2O <=> Long-chain fatty acid + CoA (R09450, EC 3.1.2.2). Catalysed by acyl-coenzyme A thioesterase 1/2/4: 104940910, 104958218, 104958462; acyl-coenzyme A thioesterase THEM4: them4 (104959154); acyl-coenzyme A thioesterase 7: acot7; acyl-coenzyme A thioesterase MBLAC2: mblac2 (104959617).
* Prostaglandin F2alpha <=> Prostaglandin H2. Thioredoxin + Prostaglandin H2 <=> Thioredoxin disulfide + Prostaglandin F2alpha (R09506, EC 1.11.1.20). Catalysed by prostamide/prostaglandin F2alpha synthase: prxl2b (104955273).
* FADH2 <=> FAD. FAD + NADPH + H+ <=> FADH2 + NADP+ (R09520, EC 1.5.1.30). Catalysed by biliverdin reductase / flavin reductase: blvrb.
* Phosphatidylinositol-3,4,5-trisphosphate <=> 1-Phosphatidyl-1D-myo-inositol 3,4-bisphosphate. Phosphatidylinositol-3,4,5-trisphosphate + H2O <=> 1-Phosphatidyl-1D-myo-inositol 3,4-bisphosphate + Orthophosphate (R09827, EC 3.1.3.36, 3.1.3.86). Catalysed by inositol polyphosphate 5-phosphatase INPP5B/F: ocrl, inpp5b; phosphatidylinositol-3,4,5-trisphosphate 5-phosphatase 1: 104965434; phosphatidylinositol-3,4,5-trisphosphate 5-phosphatase 2: inppl1b (104958004), inppl1a (104968285); inositol polyphosphate 5-phosphatase INPP5E: inpp5e; synaptojanin: synj1.
* Leukotriene C4 <=> Leukotriene D4. Leukotriene C4 + H2O <=> Leukotriene D4 + L-Glutamate (R09875, EC 3.4.19.14). Catalysed by gamma-glutamyltranspeptidase / glutathione hydrolase / leukotriene-C4 hydrolase: ggt1, 104956559.
* 2,3-Epoxymenaquinone <=> Menaquinol. 2,3-Epoxymenaquinone + Gla protein + H2O <=> Menaquinol + Gla protein precursor + CO2 + Oxygen (R09991, EC 4.1.1.90). Catalysed by vitamin K-dependent gamma-carboxylase: ggcx.
* 2,3-Epoxymenaquinone <=> Menaquinone. 2,3-Epoxymenaquinone + Dithiothreitol <=> Menaquinone + Oxidized dithiothreitol + H2O (R09992, EC 1.17.4.4). Catalysed by vitamin-K-epoxide reductase (warfarin-sensitive): vkorc1l1, vkorc1.
* Linamarin <=> Acetone cyanohydrin. Linamarin + H2O <=> Acetone cyanohydrin + beta-D-Glucose (R10040, EC 3.2.1.21). Catalysed by beta-glucosidase: gba3.
* N-Acetylaspartylglutamate <=> N-Acetyl-L-aspartate. ATP + N-Acetyl-L-aspartate + L-Glutamate <=> ADP + Orthophosphate + N-Acetylaspartylglutamate (R10678, EC 6.3.2.41). Catalysed by beta-citrylglutamate/N-acetylaspartylglutamate synthase: rimkla.
* Very-long-chain (3R)-3-hydroxyacyl-CoA <=> Very-long-chain 3-oxoacyl-CoA. Very-long-chain (3R)-3-hydroxyacyl-CoA + NADP+ <=> Very-long-chain 3-oxoacyl-CoA + NADPH + H+ (R10826, EC 1.1.1.330). Catalysed by 17beta-estradiol 17-dehydrogenase / very-long-chain 3-oxoacyl-CoA reductase: 104954434.
* Very-long-chain (3R)-3-hydroxyacyl-CoA <=> Very-long-chain trans-2,3-dehydroacyl-CoA. Very-long-chain (3R)-3-hydroxyacyl-CoA <=> Very-long-chain trans-2,3-dehydroacyl-CoA + H2O (R10827, EC 4.2.1.134). Catalysed by very-long-chain (3R)-3-hydroxyacyl-CoA dehydratase: 104949190, hacd1 (104950795), hacd4 (104966220), ptplad1 (104966911).
* 1-Phosphatidyl-1D-myo-inositol 3,5-bisphosphate <=> 1-Phosphatidyl-1D-myo-inositol 5-phosphate. 1-Phosphatidyl-1D-myo-inositol 3,5-bisphosphate + H2O <=> 1-Phosphatidyl-1D-myo-inositol 5-phosphate + Orthophosphate (R10928, EC 3.1.3.95). Catalysed by myotubularin: mtm1; myotubularin-related protein 1/2: mtmr2 (104954632), 104966346; myotubularin-related protein 3/4: mtmr4 (104949319); myotubularin-related protein 6/7/8: mtmr7a (104946356), mtmr6 (104951663); myotubularin-related protein 14: mtmr14 (104945404).
* 1-Phosphatidyl-1D-myo-inositol 5-phosphate <=> 1-Phosphatidyl-D-myo-inositol 4,5-bisphosphate. ATP + 1-Phosphatidyl-1D-myo-inositol 5-phosphate <=> ADP + 1-Phosphatidyl-D-myo-inositol 4,5-bisphosphate (R05803, EC 2.7.1.149). Catalysed by 1-phosphatidylinositol-5-phosphate 4-kinase: 104956482.
* (S)-2-Aminobutanoate <=> 2-Oxobutanoate. (S)-2-Aminobutanoate + 2-Oxoglutarate <=> 2-Oxobutanoate + L-Glutamate (R10991, EC 2.6.1.42). Catalysed by branched-chain amino acid aminotransferase: bcat2.
* (S)-2-Aminobutanoate <=> 2-Oxobutanoate. L-Alanine + 2-Oxobutanoate <=> Pyruvate + (S)-2-Aminobutanoate (R10992, EC 2.6.1.44). Catalysed by alanine-glyoxylate transaminase / (R)-3-amino-2-methylpropionate-pyruvate transaminase: 104961016, agxt2.
* (S)-2-Aminobutanoate <=> gamma-L-Glutamyl-L-2-aminobutyrate. ATP + L-Glutamate + (S)-2-Aminobutanoate <=> ADP + Orthophosphate + gamma-L-Glutamyl-L-2-aminobutyrate (R10993, EC 6.3.2.2). Catalysed by glutamate---cysteine ligase catalytic subunit: gclc; glutamate---cysteine ligase regulatory subunit: gclm.
* gamma-L-Glutamyl-L-2-aminobutyrate <=> Ophthalmate. ATP + gamma-L-Glutamyl-L-2-aminobutyrate + Glycine <=> ADP + Orthophosphate + Ophthalmate (R10994, EC 6.3.2.3). Catalysed by glutathione synthase: gss.
* 1-Phosphatidyl-1D-myo-inositol 3,5-bisphosphate <=> 1-Phosphatidyl-1D-myo-inositol 3-phosphate. 1-Phosphatidyl-1D-myo-inositol 3,5-bisphosphate + H2O <=> 1-Phosphatidyl-1D-myo-inositol 3-phosphate + Orthophosphate (R12124, EC 3.1.3.-). Catalysed by phosphatidylinositol 3,5-bisphosphate 5-phosphatase: fig4a (104946989).
* Polyprenol <=> Dolichol. Dolichol + NADP+ <=> Polyprenol + NADPH + H+ (R12299, EC 1.3.1.94). Catalysed by 3-oxo-5-alpha-steroid 4-dehydrogenase 3 / polyprenol reductase: srd5a3.
* Dolichol <=> Dolichyl phosphate. CTP + Dolichol <=> CDP + Dolichyl phosphate (R01018, EC 2.7.1.108). Catalysed by dolichol kinase: dolk (104953533).
* Dolichal <=> ditrans,polycis-Polyprenal. Dolichal + NADP+ <=> ditrans,polycis-Polyprenal + NADPH + H+ (R13444, EC 1.3.1.94). Catalysed by 3-oxo-5-alpha-steroid 4-dehydrogenase 3 / polyprenol reductase: srd5a3.
* C22972 <=> C22966 + Hexadecanoic acid. C22972 + H2O <=> C22966 + Hexadecanoic acid (R12687, EC 3.-.-.-). Catalysed by GPI inositol-deacylase: pgap1.
* C22966 <=> C22967. C22966 + H2O <=> C22967 + Unsaturated fatty acid (R13395, EC 3.1.1.-). Catalysed by post-GPI attachment to proteins factor 3: pgap3.
* Daidzin <=> Daidzein. Daidzin + H2O <=> Daidzein + beta-D-Glucose (R13051, EC 3.2.1.21). Catalysed by beta-glucosidase: gba3.
* 5alpha-Pregnane-3,20-dione <=> 5alpha-Pregnan-17alpha-ol-3,20-dione. 5alpha-Pregnane-3,20-dione + [Reduced NADPH---hemoprotein reductase] + Oxygen <=> 5alpha-Pregnan-17alpha-ol-3,20-dione + [Oxidized NADPH---hemoprotein reductase] + H2O (R13212, EC 1.14.14.19). Catalysed by steroid 17alpha-monooxygenase / 17alpha-hydroxyprogesterone deacetylase: cyp17a1.
* (GlcN)1 (Man)3 (EtN)2 (P)2 (protein)1 (Ino-P)1 <=> (GalNAc)1 (GlcN)1 (Man)3 (EtN)2 (P)2 (protein)1 (Ino-P)1. UDP-N-acetyl-D-galactosamine + G13046 <=> UDP + G13350 (R13390). Catalysed by post-GPI attachment to proteins factor 4: pgap4 (104948402).
* (GalNAc)1 (GlcN)1 (Man)3 (EtN)2 (P)2 (protein)1 (Ino-P)1 <=> (Gal)1 (GalNAc)1 (GlcN)1 (Man)3 (EtN)2 (P)2 (protein)1 (Ino-P)1. UDP-D-galactose + G13350 <=> UDP + G13351 (R13391, EC 2.4.1.62). Catalysed by ganglioside galactosyltransferase: b3galt4.
* 21-Deoxycortisol <=> 11beta-Hydroxyandrost-4-ene-3,17-dione. 21-Deoxycortisol + [Reduced NADPH---hemoprotein reductase] + Oxygen <=> 11beta-Hydroxyandrost-4-ene-3,17-dione + Acetate + [Oxidized NADPH---hemoprotein reductase] + H2O (R13460, EC 1.14.14.32). Catalysed by steroid 17alpha-monooxygenase / 17alpha-hydroxyprogesterone deacetylase: cyp17a1.
* Acyl-[acyl-carrier protein] + Malonyl-[acyl-carrier protein] <=> 3-Oxoacyl-[acyl-carrier protein] + CO2 + Acyl-carrier protein (R02768, EC 2.3.1.179). Catalysed by 3-oxoacyl-[acyl-carrier-protein] synthase II: oxsm.

[Other genes on the map]
* CYTB (10752033): ubiquinol-cytochrome c reductase cytochrome b subunit [K00412]
* cyc1 (104963029): ubiquinol-cytochrome c reductase cytochrome c1 subunit [K00413]
* 104952568: cytochrome b-c1 complex subunit 1, mitochondrial-like [K00414]
* 104947688: cytochrome b-c1 complex subunit 2, mitochondrial-like [K00415]
* uqcrc2b (104958528): cytochrome b-c1 complex subunit 2, mitochondrial-like isoform X1 [K00415]
* uqcrh (104954313): ubiquinol-cytochrome c reductase subunit 6 [K00416]
* uqcrb (104947048): ubiquinol-cytochrome c reductase subunit 7 [K00417]
* uqcrq (104954925): ubiquinol-cytochrome c reductase subunit 8 [K00418]
* uqcr10 (104958905): ubiquinol-cytochrome c reductase subunit 9 [K00419]
* 104941976: galactosylgalactosylxylosylprotein 3-beta-glucuronosyltransferase 1 isoform X1 [K00735; EC 2.4.1.135]
* 104955492: galactosylgalactosylxylosylprotein 3-beta-glucuronosyltransferase 1-like [K00735; EC 2.4.1.135]
* st6gal2a (104957421): beta-galactoside alpha-2,6-sialyltransferase 2 [K00779; EC 2.4.3.1]
* atp4a (104957693): H+/K+-exchanging ATPase subunit alpha [K01542; EC 7.2.2.19]
* atp4b (104958804): H+/K+-exchanging ATPase subunit beta [K01543; EC 7.2.2.19]
* glce (104944436): heparosan-N-sulfate-glucuronate 5-epimerase [K01793; EC 5.1.3.17]
* ATP8 (10752026): F-type H+-transporting ATPase subunit 8 [K02125]
* ATP6 (10752027): F-type H+-transporting ATPase subunit a [K02126]
* atp5pb (104960071): F-type H+-transporting ATPase subunit b [K02127]
* 104946974: F-type H+-transporting ATPase subunit c [K02128]
* atp5mc3a (104965543): F-type H+-transporting ATPase subunit c [K02128]
* atp5mf (104959347): F-type H+-transporting ATPase subunit f [K02130]
* atp5pf (104954648): F-type H+-transporting ATPase subunit 6 [K02131]
* atp5f1a (104954462): F-type H+-transporting ATPase subunit alpha [K02132]
* atp5f1b (104942226): F-type H+-transporting ATPase subunit beta [K02133; EC 7.1.2.2]
* atp5f1d (104950610): F-type H+-transporting ATPase subunit delta [K02134]
* atp5f1e (104941489): F-type H+-transporting ATPase subunit epsilon [K02135]
* atp5f1c (104952855): F-type H+-transporting ATPase subunit gamma [K02136]
* atp5po (104947751): F-type H+-transporting ATPase subunit O [K02137]
* atp5pd (104943110): F-type H+-transporting ATPase subunit d [K02138]
* atp6v1h (104962916): V-type H+-transporting ATPase subunit H [K02144]
* 104940997: V-type H+-transporting ATPase subunit A [K02145; EC 7.1.2.2]
* atp6v1a (104965997): V-type H+-transporting ATPase subunit A [K02145; EC 7.1.2.2]
* 104962940: V-type H+-transporting ATPase subunit d [K02146]
* atp6v0d1 (104963412): V-type H+-transporting ATPase subunit d [K02146]
* 104957894: V-type proton ATPase subunit B [K02147]
* atp6v1c1 (104947029): V-type H+-transporting ATPase subunit C [K02148]
* atp6v1d (104956103): V-type H+-transporting ATPase subunit D [K02149]
* atp6v1e1b (104950100): V-type H+-transporting ATPase subunit E [K02150]
* 104967770: V-type H+-transporting ATPase subunit E [K02150]
* atp6v1f (104953478): V-type H+-transporting ATPase subunit F [K02151]
* atp6v0e1 (104946886): V-type H+-transporting ATPase subunit e [K02153]
* 104967812: V-type H+-transporting ATPase subunit e [K02153]
* atp6v0a2a (104942922): V-type proton ATPase 116 kDa subunit a isoform 2-like [K02154]
* tcirg1 (104945931): V-type proton ATPase 116 kDa subunit a isoform 3 isoform X1 [K02154]
* atp6v0a1 (104946399): V-type proton ATPase 116 kDa subunit a isoform 1 [K02154]
* atp6v0a2 (104950174): V-type proton ATPase 116 kDa subunit a isoform 2 [K02154]
* 104965709: V-type proton ATPase 116 kDa subunit a isoform 1-like [K02154]
* atp6v0cb (104958644): V-type proton ATPase 16 kDa proteolipid subunit [K02155]
* COX1 (10752024): cytochrome c oxidase subunit 1 [K02256; EC 7.1.1.9]
* cox11 (104944645): cytochrome c oxidase assembly protein subunit 11 [K02258]
* cox17 (104951593): cytochrome c oxidase assembly protein subunit 17 [K02260]
* COX2 (10752025): cytochrome c oxidase subunit 2 [K02261]
* COX3 (10752028): cytochrome c oxidase subunit 3 [K02262]
* cox5aa (104942717): cytochrome c oxidase subunit 5a [K02264]
* 104944958: cytochrome c oxidase subunit 5b [K02265]
* 104960410: cytochrome c oxidase subunit 6B1-like [K02267]
* cox6c (104952843): cytochrome c oxidase subunit 6c [K02268]
* cox7b (104965587): cytochrome c oxidase subunit 7b [K02271]
* cox7c (104952911): cytochrome c oxidase subunit 7c [K02272]
* 104948574: cytochrome c oxidase subunit 8 [K02273]
* fuom (104961351): L-fucose mutarotase [K02431; EC 5.1.3.29]
* gnpda1 (104943541): glucosamine-6-phosphate isomerase 1 [K02564; EC 3.5.99.6]
* 104951207: glucosamine-6-phosphate isomerase 2-like [K02564; EC 3.5.99.6]
* 104960020: bifunctional heparan sulfate N-deacetylase/N-sulfotransferase 2-like [K02577; EC 3.5.1.-, 2.8.2.8]
* ndst3 (104943833): bifunctional heparan sulfate N-deacetylase/N-sulfotransferase 4 isoform X1 [K02579; EC 3.5.1.-, 2.8.2.8]
* slc33a1 (104951804): MFS transporter, PAT family, solute carrier family 33 (acetyl-CoA transportor), member 1 [K03372; EC 2.3.1.-]
* atp6v0b (104944992): V-type H+-transporting ATPase 21kDa proteolipid subunit [K03661]
* atp6ap1a (104959979): V-type H+-transporting ATPase S1 subunit [K03662]
* 104963796: V-type H+-transporting ATPase S1 subunit [K03662]
* ndufs4 (104961572): NADH dehydrogenase (ubiquinone) Fe-S protein 4 [K03937]
* ndufs5 (104951354): NADH dehydrogenase (ubiquinone) Fe-S protein 5 [K03938]
* ndufs6 (104960599): NADH dehydrogenase (ubiquinone) Fe-S protein 6 [K03939]
* ndufv3 (104962086): NADH dehydrogenase (ubiquinone) flavoprotein 3 [K03944]
* ndufa1 (104965904): NADH dehydrogenase (ubiquinone) 1 alpha subcomplex subunit 1 [K03945]
* ndufa3 (104960460): NADH dehydrogenase (ubiquinone) 1 alpha subcomplex subunit 3 [K03947]
* coxfa4a (104943357): cytochrome c oxidase subunit NDUFA4-like [K03948]
* ndufa5 (104950848): NADH dehydrogenase (ubiquinone) 1 alpha subcomplex subunit 5 [K03949]
* ndufa6 (104958574): NADH dehydrogenase (ubiquinone) 1 alpha subcomplex subunit 6 [K03950]
* ndufa7 (104942694): NADH dehydrogenase (ubiquinone) 1 alpha subcomplex subunit 7 [K03951]
* ndufa8 (104946703): NADH dehydrogenase (ubiquinone) 1 alpha subcomplex subunit 8 [K03952]
* ndufa9a (104962479): NADH dehydrogenase (ubiquinone) 1 alpha subcomplex subunit 9 [K03953]
* ndufab1b (104965826): NADH dehydrogenase (ubiquinone) 1 alpha/beta subcomplex 1, acyl-carrier protein [K03955]
* ndufa11 (104941607): NADH dehydrogenase (ubiquinone) 1 alpha subcomplex subunit 11 [K03956]
* ndufb1 (104950068): NADH dehydrogenase (ubiquinone) 1 beta subcomplex subunit 1 [K03957]
* ndufb2 (104968058): NADH dehydrogenase (ubiquinone) 1 beta subcomplex subunit 2 [K03958]
* ndufb3 (104953399): NADH dehydrogenase (ubiquinone) 1 beta subcomplex subunit 3 [K03959]
* ndufb4 (104948455): NADH dehydrogenase (ubiquinone) 1 beta subcomplex subunit 4 [K03960]
* ndufb5 (104945062): NADH dehydrogenase (ubiquinone) 1 beta subcomplex subunit 5 [K03961]
* ndufb6 (104965087): NADH dehydrogenase (ubiquinone) 1 beta subcomplex subunit 6 [K03962]
* ndufb7 (104956070): NADH dehydrogenase (ubiquinone) 1 beta subcomplex subunit 7 [K03963]
* ndufb8 (104953843): NADH dehydrogenase (ubiquinone) 1 beta subcomplex subunit 8 [K03964]
* ndufb9 (104962389): NADH dehydrogenase (ubiquinone) 1 beta subcomplex subunit 9 [K03965]
* ndufb10 (104957798): NADH dehydrogenase (ubiquinone) 1 beta subcomplex subunit 10 [K03966]
* ndufc2 (104956528): NADH dehydrogenase (ubiquinone) 1 subunit C2 [K03968]
* gpaa1 (104941163): GPI-anchor transamidase subunit GAA1 [K05289]
* pigs (104964667): GPI-anchor transamidase subunit S [K05291]
* pigt (104964370): GPI-anchor transamidase subunit T [K05292]
* 104947102: GPI-anchor transamidase subunit U [K05293]
* 104965528: cytochrome c [K08738]
* b4galnt3b (104957600): beta-1,4-N-acetylgalactosaminyltransferase 3 [K09656; EC 2.4.1.244]
* b4galnt4 (104967977): N-acetyl-beta-glucosaminyl-glycoprotein 4-beta-N-acetylgalactosaminyltransferase 1 [K09657; EC 2.4.1.244]
* 104947065: carbohydrate sulfotransferase 8-like [K09672; EC 2.8.2.-]
* chst10 (104961856): carbohydrate sulfotransferase 10 [K09674; EC 2.8.2.-]
* 104966475: galactosylgalactosylxylosylprotein 3-beta-glucuronosyltransferase 2-like [K10157; EC 2.4.1.135]
* ndufb11 (104957569): NADH dehydrogenase (ubiquinone) 1 beta subcomplex subunit 11 [K11351]
* ndufa12 (104941781): NADH dehydrogenase (ubiquinone) 1 alpha subcomplex subunit 12 [K11352]
* ndufa13 (104954135): NADH dehydrogenase (ubiquinone) 1 alpha subcomplex subunit 13 [K11353]
* pdhx (104963724): dihydrolipoamide dehydrogenase-binding protein of pyruvate dehydrogenase complex [K13997]
* pfkfb2b (104942084): 6-phosphofructo-2-kinase / fructose-2,6-biphosphatase 2 [K19029; EC 2.7.1.105, 3.1.3.46]
* 104942567: 6-phosphofructo-2-kinase / fructose-2,6-biphosphatase 2 [K19029; EC 2.7.1.105, 3.1.3.46]
* pfkfb4b (104949941): 6-phosphofructo-2-kinase/fructose-2, 6-bisphosphatase 4-like isoform X1 [K19030; EC 2.7.1.105, 3.1.3.46]

[Modules complete in this genome]
* C21-Steroid hormone biosynthesis, progesterone => cortisol/cortisone (M00109)
* Serine biosynthesis, glycerate-3P => serine (M00020)
* Thyroid hormone biosynthesis, tyrosine => triiodothyronine/thyroxine (M00043)
* C10-C20 isoprenoid biosynthesis, non-plant eukaryotes (M00367)
* Methionine degradation (M00035)
* Ubiquinone biosynthesis, eukaryotes, 4-hydroxybenzoate + polyprenyl-PP => ubiquinone (M00128)
* Pyrimidine degradation, uracil => beta-alanine, thymine => 3-aminoisobutanoate (M00046)
* Adenine ribonucleotide biosynthesis, IMP => ADP,ATP (M00049)
* Guanine ribonucleotide biosynthesis, IMP => GDP,GTP (M00050)
* Pyrimidine ribonucleotide biosynthesis, UMP => UDP/UTP,CDP/CTP (M00052)
* Inositol phosphate metabolism, Ins(1,3,4)P3 => phytate (M00132)
* Polyamine biosynthesis, arginine => ornithine => putrescine (M00134)
* Deoxyribonucleotide biosynthesis, ADP/GDP/CDP/UDP => dATP/dGTP/dCTP/dUTP (M00053)
* beta-Oxidation, acyl-CoA synthesis (M00086)
* GABA biosynthesis, eukaryotes, putrescine => GABA (M00135)
* C1-unit interconversion, eukaryotes (M00141)
* NADH:ubiquinone oxidoreductase, mitochondria (M00142)
* Glycosaminoglycan biosynthesis, linkage tetrasaccharide (M00057)
* Glycosaminoglycan biosynthesis, chondroitin sulfate backbone (M00058)
* Glycosaminoglycan biosynthesis, heparan sulfate backbone (M00059)
* Cysteine biosynthesis, homocysteine + serine => cysteine (M00338)
* Tryptophan metabolism, tryptophan => kynurenine => 2-aminomuconate (M00038)
* Creatine pathway (M00047)
* NADH dehydrogenase (ubiquinone) Fe-S protein/flavoprotein complex, mitochondria (M00143)
* Succinate dehydrogenase (ubiquinone) (M00148)
* Citrate cycle, first carbon oxidation, oxaloacetate => 2-oxoglutarate (M00010)
* Glycolysis, core module involving three-carbon compounds (M00002)
* Gluconeogenesis, oxaloacetate => fructose-6P (M00003)
* PRPP biosynthesis, ribose-5P => PRPP (M00005)
* Pentose phosphate pathway, oxidative phase, glucose-6P => ribulose-5P (M00006)
* Glutathione biosynthesis, glutamate => glutathione (M00118)
* Fatty acid elongation in endoplasmic reticulum (M00415)
* Pentose phosphate pathway, non-oxidative phase, fructose-6P => ribose-5P (M00007)
* Cholecalciferol biosynthesis (M00103)
* Glucuronate pathway (uronate pathway) (M00014)
* Proline biosynthesis, glutamate => proline (M00015)
* Coenzyme A biosynthesis, pantothenate => CoA (M00120)
* Acylglycerol degradation (M00098)
* Sphingosine biosynthesis (M00099)
* Sphingosine degradation (M00100)
* Cytochrome bc1 complex respiratory unit (M00151)
* UDP-Glc biosynthesis, Glc => UDP-Glc (M00549)
* Betaine biosynthesis, choline => betaine (M00555)
* Galactose degradation, Leloir pathway, galactose => alpha-D-glucose-1P (M00632)
* UDP-Gal biosynthesis, Gal => UDP-Gal (M00554)
* Sulfoglycolipids biosynthesis, ceramide/1-alkyl-2-acylglycerol => sulfatide/seminolipid (M00067)
* Glycosphingolipid biosynthesis, lacto-series, LacCer => Lc4Cer (M00070)
* Glycosphingolipid biosynthesis, neolacto-series, LacCer => nLc4Cer (M00071)
* N-glycan precursor trimming (M00073)
* N-glycan biosynthesis, complex type (M00075)
* Dermatan sulfate degradation (M00076)
* Chondroitin sulfate degradation (M00077)
* Heparan sulfate degradation (M00078)
* Keratan sulfate degradation (M00079)
* Fatty acid elongation in mitochondria (M00085)
* beta-Oxidation (M00087)
* Triacylglycerol biosynthesis (M00089)
* Phosphatidylcholine (PC) biosynthesis, choline => PC (M00090)
* Phosphatidylethanolamine (PE) biosynthesis, ethanolamine => PE (M00092)
* Ceramide biosynthesis (M00094)
* beta-Oxidation, peroxisome, VLCFA (M00861)
* Heme biosynthesis, animals and fungi, glycine => heme (M00868)
* Tetrahydrobiopterin biosynthesis, GTP => BH4 (M00842)
* Glycogen degradation, glycogen => glucose-6P (M00855)
* UDP-GlcNAc biosynthesis, eukaryotes, Fru-6P => UDP-GlcNAc (M00892)
* Pyrimidine deoxyribonucleotide biosynthesis, UDP => dTTP (M00938)
* Proline metabolism (M00972)
* Betaine metabolism, animals, betaine => glycine (M00974)
* GPI-anchor remodeling (M00983)
* UDP-GlcNAc biosynthesis, GlcNAc => UDP-GlcNAc (M01003)
* GDP-Man biosynthesis, Man => GDP-Man (M01015)
* GDP-Man biosynthesis, Fru-6P => GDP-Man (M01000)

[Related pathways]
* Glycolysis / Gluconeogenesis; Citrate cycle (TCA cycle); Pentose phosphate pathway; Pentose and glucuronate interconversions; Fructose and mannose metabolism; Galactose metabolism; Ascorbate and aldarate metabolism; Fatty acid biosynthesis; Fatty acid elongation; Fatty acid degradation; Steroid biosynthesis; Primary bile acid biosynthesis; Ubiquinone and other terpenoid-quinone biosynthesis; Steroid hormone biosynthesis; Oxidative phosphorylation; Arginine biosynthesis; Purine metabolism; Caffeine metabolism; Pyrimidine metabolism; Alanine, aspartate and glutamate metabolism; Glycine, serine and threonine metabolism; Cysteine and methionine metabolism; Valine, leucine and isoleucine degradation; Valine, leucine and isoleucine biosynthesis; Lysine degradation; Arginine and proline metabolism; Histidine metabolism; Tyrosine metabolism; Phenylalanine metabolism; Tryptophan metabolism; Phenylalanine, tyrosine and tryptophan biosynthesis; beta-Alanine metabolism; Taurine and hypotaurine metabolism; Phosphonate and phosphinate metabolism; Selenocompound metabolism; D-Amino acid metabolism; Glutathione metabolism; Starch and sucrose metabolism; N-Glycan biosynthesis; Other glycan degradation; Mucin type O-glycan biosynthesis; Various types of N-glycan biosynthesis; Other types of O-glycan biosynthesis; Mannose type O-glycan biosynthesis; Amino sugar and nucleotide sugar metabolism; Neomycin, kanamycin and gentamicin biosynthesis; Glycosaminoglycan degradation; Glycosaminoglycan biosynthesis - chondroitin sulfate / dermatan sulfate; Glycosaminoglycan biosynthesis - keratan sulfate; Glycosaminoglycan biosynthesis - heparan sulfate / heparin; Glycerolipid metabolism; Inositol phosphate metabolism; Glycosylphosphatidylinositol (GPI)-anchor biosynthesis; Glycerophospholipid metabolism; Ether lipid metabolism; Arachidonic acid metabolism; Linoleic acid metabolism; alpha-Linolenic acid metabolism; Sphingolipid metabolism; Glycosphingolipid biosynthesis - lacto and neolacto series; Glycosphingolipid biosynthesis - globo and isoglobo series; Glycosphingolipid biosynthesis - ganglio series; Pyruvate metabolism; Glyoxylate and dicarboxylate metabolism; Propanoate metabolism; Butanoate metabolism; One carbon pool by folate; Thiamine metabolism; Riboflavin metabolism; Vitamin B6 metabolism; Nicotinate and nicotinamide metabolism; Pantothenate and CoA biosynthesis; Biotin metabolism; Lipoic acid metabolism; Folate biosynthesis; Retinol metabolism; Porphyrin metabolism; Terpenoid backbone biosynthesis; Nitrogen metabolism; Sulfur metabolism; Metabolism of xenobiotics by cytochrome P450; Drug metabolism - cytochrome P450; Drug metabolism - other enzymes; Biosynthesis of unsaturated fatty acids
